Unassigned in Escherichia coli 2730450
Subsystem of AGORA2 Escherichia coli 2730450, a genome-scale metabolic model of Escherichia coli 2730450, version 2.01. It holds 5 reactions and 7 genes.

reaction | equation | compartment | EC | gene rule | PMID
Propanoate:CoA ligase (AMP-forming) irreversible | ATP + proton + Propionate → Propinol adenylate + Diphosphate | cytosol | - | WP_000078209.1 or EC2730450_RS23745 | -
Propinol Adenylate:Coa Ligase (AMP-Forming) Ec:6.2.1.17 Ec:6.2.1.1 | Propinol adenylate + Coenzyme A ⇌ AMP + proton + Propanoyl-CoA | cytosol | 6.2.1.17 | WP_000078209.1 or EC2730450_RS23745 | -
ATP:(R)-Glycerate 3-Phosphotransferase Ec:2.7.1.31 | ATP + D-glycerate → 3-Phospho-D-glycerate + ADP + proton | cytosol | 2.7.1.31 | EC2730450_RS04380 or (EC2730450_RS14410 or WP_000789751.1 or EC2730450_RS10520) | -
Isocitrate:NADP+ Oxidoreductase (Decarboxylating) Ec:1.1.1.42 | Isocitrate + Nicotinamide adenine dinucleotide phosphate ⇌ oxalatosuccinate(3-) + proton + Nicotinamide adenine dinucleotide phosphate - reduced | cytosol | 1.1.1.42 | EC2730450_RS07770 | -
Oxalosuccinate:NADP+ Oxidoreductase (Decarboxylating) Ec:1.1.1.42 | oxalatosuccinate(3-) + proton → 2-Oxoglutarate + Carbon dioxide | cytosol | 1.1.1.42 | EC2730450_RS07770 | -